AGORA2 Escherichia coli DEC4E: Transport, periplasmatic (part 4 of 6)
Organism: Escherichia coli DEC4E
1137 reactions.

567. Glycine betaine transport via proton symport, reversible, periplasmatic (GLYBt2rpp)
   glycine betaine [periplasm] + H+ [periplasm] ⇌ glycine betaine [cytosol] + H+ [cytosol]

568. Glycerol 3-phosphate diffusion extracellular to periplasm (GLYC3Ptex)
   Glycerol 3-phosphate [extracellular space] ⇌ Glycerol 3-phosphate [periplasm]

569. sn-Glycerol 3-phosphate transport via ABC system, periplasmatic (GLYC3Pabcpp), EC 3.6.3.20
   ATP [cytosol] + Glycerol 3-phosphate [periplasm] + H2O [cytosol] → ADP [cytosol] + Glycerol 3-phosphate [cytosol] + H+ [cytosol] + phosphate [cytosol]

570. glycerol-3-phosphate transport in via proton symport irreversible, periplasmatic (GLYC3Ptipp)
   Glycerol 3-phosphate [periplasm] + H+ [periplasm] → Glycerol 3-phosphate [cytosol] + H+ [cytosol]

571. Gly-Cys diffusion extracellular to periplasm (GLYCYStex)
   Gly-Cys [extracellular space] ⇌ Gly-Cys [periplasm]

572. Gly-Cys ABC transporter, periplasmatic (GLYCYSabcpp)
   ATP [cytosol] + Gly-Cys [periplasm] + H2O [cytosol] → ADP [cytosol] + Gly-Cys [cytosol] + H+ [cytosol] + phosphate [cytosol]

573. Glycerol diffusion extracellular to periplasm (GLYCtex)
   Glycerol [extracellular space] ⇌ Glycerol [periplasm]

574. Glycerol Transport via Channel, periplasmatic (GLYCtpp)
   Glycerol [cytosol] ⇌ Glycerol [periplasm]

575. Glycyl-L-glutamine diffusion extracellular to periplasm (GLYGLNtex)
   Glycyl-L-glutamine [extracellular space] ⇌ Glycyl-L-glutamine [periplasm]

576. Glycyl-L-glutamine transport via ABC system, periplasmatic (GLYGLNabcpp)
   ATP [cytosol] + Glycyl-L-glutamine [periplasm] + H2O [cytosol] → ADP [cytosol] + Glycyl-L-glutamine [cytosol] + H+ [cytosol] + phosphate [cytosol]

577. Glycyl-L-glutamate diffusion extracellular to periplasm (GLYGLUtex)
   Glycyl-L-glutamate [extracellular space] ⇌ Glycyl-L-glutamate [periplasm]

578. Glycyl-L-glutamate transport via ABC system, periplasmatic (GLYGLUabcpp)
   ATP [cytosol] + Glycyl-L-glutamate [periplasm] + H2O [cytosol] → ADP [cytosol] + Glycyl-L-glutamate [cytosol] + H+ [cytosol] + phosphate [cytosol]

579. Glycylleucine diffusion extracellular to periplasm (GLYLEUtex)
   Glycylleucine [extracellular space] ⇌ Glycylleucine [periplasm]

580. Transport of Glycylleucine by the Apical Pept1 Amino Acid Transporters, periplasmatic (GLYLEUPEPT1tcpp)
   Glycylleucine [periplasm] + H+ [periplasm] → Glycylleucine [cytosol] + H+ [cytosol]

581. Glycyl-L-methionine diffusion extracellular to periplasm (GLYMETtex)
   Glycyl-L-methionine [extracellular space] ⇌ Glycyl-L-methionine [periplasm]

582. Glycyl-L-methionine transport via ABC system, periplasmatic (GLYMETabcpp)
   ATP [cytosol] + Glycyl-L-methionine [periplasm] + H2O [cytosol] → ADP [cytosol] + Glycyl-L-methionine [cytosol] + H+ [cytosol] + phosphate [cytosol]

583. Glycylphenylalanine diffusion extracellular to periplasm (GLYPHEtex)
   Glycylphenylalanine [extracellular space] ⇌ Glycylphenylalanine [periplasm]

584. Glycyl-L-phenylalanine transport via ABC system, periplasmatic (GLYPHEabcpp)
   ATP [cytosol] + Glycylphenylalanine [periplasm] + H2O [cytosol] → ADP [cytosol] + Glycylphenylalanine [cytosol] + H+ [cytosol] + phosphate [cytosol]

585. Glycylproline diffusion extracellular to periplasm (GLYPROtex)
   Glycylproline [extracellular space] ⇌ Glycylproline [periplasm]

586. Glycyl-L-proline transport via ABC system, periplasmatic (GLYPROabcpp)
   ATP [cytosol] + Glycylproline [periplasm] + H2O [cytosol] → ADP [cytosol] + Glycylproline [cytosol] + H+ [cytosol] + phosphate [cytosol]

587. Glycyl-L-tyrosine diffusion extracellular to periplasm (GLYTYRtex)
   Glycyl-L-tyrosine [extracellular space] ⇌ Glycyl-L-tyrosine [periplasm]

588. Glycyl-L-tyrosine transport via ABC system, periplasmatic (GLYTYRabcpp)
   ATP [cytosol] + Glycyl-L-tyrosine [periplasm] + H2O [cytosol] → ADP [cytosol] + Glycyl-L-tyrosine [cytosol] + H+ [cytosol] + phosphate [cytosol]

589. Glycine diffusion extracellular to periplasm (GLYtex)
   Glycine [extracellular space] ⇌ Glycine [periplasm]

590. Glycine Reversible Transport via Proton Symport, periplasmatic (GLYt2rpp)
   Glycine [periplasm] + H+ [periplasm] ⇌ Glycine [cytosol] + H+ [cytosol]

591. Gemfibrozil 1-O-Beta-Glucuronide diffusion extracellular to periplasm (GMFL_GLCtex)
   Gemfibrozil 1-O-Beta-Glucuronide [extracellular space] ⇌ Gemfibrozil 1-O-Beta-Glucuronide [periplasm]

592. Glucuronate transport in via proton symport Gemfibrozil 1-O-Beta-Glucuronide, periplasmatic (GMFL_GLCt2pp)
   Gemfibrozil 1-O-Beta-Glucuronide [periplasm] + H+ [periplasm] → Gemfibrozil 1-O-Beta-Glucuronide [cytosol] + H+ [cytosol]

593. M3 Glucuronide diffusion extracellular to periplasm (GMFL_MIII_GLCtex)
   M3 Glucuronide [extracellular space] ⇌ M3 Glucuronide [periplasm]

594. Glucuronate transport in via proton symport M3 Glucuronide, periplasmatic (GMFL_MIII_GLCt2pp)
   M3 Glucuronide [periplasm] + H+ [periplasm] → M3 Glucuronide [cytosol] + H+ [cytosol]

595. beta-glucuronidase reaction product export Gemfibrozil M3 (Benzoic Acid Metabolite), periplasmatic (GMFL_MIIItepp)
   Gemfibrozil M3 (Benzoic Acid Metabolite) [cytosol] → Gemfibrozil M3 (Benzoic Acid Metabolite) [periplasm]

596. Gemfibrozil M3 (Benzoic Acid Metabolite) diffusion extracellular to periplasm (GMFL_MIIItex)
   Gemfibrozil M3 (Benzoic Acid Metabolite) [extracellular space] ⇌ Gemfibrozil M3 (Benzoic Acid Metabolite) [periplasm]

597. M2 Glucuronide diffusion extracellular to periplasm (GMFL_MII_GLCtex)
   M2 Glucuronide [extracellular space] ⇌ M2 Glucuronide [periplasm]

598. Glucuronate transport in via proton symport M2 Glucuronide, periplasmatic (GMFL_MII_GLCt2pp)
   M2 Glucuronide [periplasm] + H+ [periplasm] → M2 Glucuronide [cytosol] + H+ [cytosol]

599. beta-glucuronidase reaction product export Gemfibrozil M2 (Benzyl Alcohol Metabolite), periplasmatic (GMFL_MIItepp)
   Gemfibrozil M2 (Benzyl Alcohol Metabolite) [cytosol] → Gemfibrozil M2 (Benzyl Alcohol Metabolite) [periplasm]

600. Gemfibrozil M2 (Benzyl Alcohol Metabolite) diffusion extracellular to periplasm (GMFL_MIItex)
   Gemfibrozil M2 (Benzyl Alcohol Metabolite) [extracellular space] ⇌ Gemfibrozil M2 (Benzyl Alcohol Metabolite) [periplasm]

601. M1 Glucuronide diffusion extracellular to periplasm (GMFL_MI_GLCtex)
   M1 Glucuronide [extracellular space] ⇌ M1 Glucuronide [periplasm]

602. Glucuronate transport in via proton symport M1 Glucuronide, periplasmatic (GMFL_MI_GLCt2pp)
   M1 Glucuronide [periplasm] + H+ [periplasm] → M1 Glucuronide [cytosol] + H+ [cytosol]

603. beta-glucuronidase reaction product export Gemfibrozil M1 (4-Ring Hydroxylated Metabolite), periplasmatic (GMFL_MItepp)
   Gemfibrozil M1 (4-Ring Hydroxylated Metabolite) [cytosol] → Gemfibrozil M1 (4-Ring Hydroxylated Metabolite) [periplasm]

604. Gemfibrozil M1 (4-Ring Hydroxylated Metabolite) diffusion extracellular to periplasm (GMFL_MItex)
   Gemfibrozil M1 (4-Ring Hydroxylated Metabolite) [extracellular space] ⇌ Gemfibrozil M1 (4-Ring Hydroxylated Metabolite) [periplasm]

605. beta-glucuronidase reaction product export Gemfibrozil, periplasmatic (GMFLtepp)
   Gemfibrozil [cytosol] → Gemfibrozil [periplasm]

606. Gemfibrozil diffusion extracellular to periplasm (GMFLtex)
   Gemfibrozil [extracellular space] ⇌ Gemfibrozil [periplasm]

607. Guanosine diffusion extracellular to periplasm (GSNtex)
   Guanosine [extracellular space] ⇌ Guanosine [periplasm]

608. Guanosine Transport in via Proton Symport Reversible, periplasmatic (GSNt2rpp)
   Guanosine [periplasm] + H+ [periplasm] ⇌ Guanosine [cytosol] + H+ [cytosol]

609. glucuronide-thiomethyl-acetaminophen conjugate diffusion extracellular to periplasm (GTACMPtex)
   glucuronide-thiomethyl-acetaminophen conjugate [extracellular space] ⇌ glucuronide-thiomethyl-acetaminophen conjugate [periplasm]

610. Glucuronate transport in via proton symport glucuronide-thiomethyl-acetaminophen conjugate, periplasmatic (GTACMPt2pp)
   glucuronide-thiomethyl-acetaminophen conjugate [periplasm] + H+ [periplasm] → glucuronide-thiomethyl-acetaminophen conjugate [cytosol] + H+ [cytosol]

611. Water diffusion extracellular to periplasm (H2Otex)
   H2O [extracellular space] ⇌ H2O [periplasm]

612. H2O Transport via Diffusion, periplasmatic (H2Otpp)
   H2O [periplasm] ⇌ H2O [cytosol]

613. hydrogen transport, periplasmatic (H2tdpp)
   Hydrogen [cytosol] ⇌ Hydrogen [periplasm]

614. Hydrogen diffusion extracellular to periplasm (H2tex)
   Hydrogen [extracellular space] ⇌ Hydrogen [periplasm]

615. Hexadecanoate (n-C16:0) diffusion extracellular to periplasm (HDCAtex)
   Hexadecanoate (n-C16:0) [extracellular space] ⇌ Hexadecanoate (n-C16:0) [periplasm]

616. Hexadecanoate transport via proton symport, periplasmatic (HDCAt2pp)
   H+ [periplasm] + Hexadecanoate (n-C16:0) [periplasm] → H+ [cytosol] + Hexadecanoate (n-C16:0) [cytosol]

617. hexanesulfonate diffusion extracellular to periplasm (HEXStex)
   hexanesulfonate [extracellular space] ⇌ hexanesulfonate [periplasm]

618. hexanesulfonate transport via ABC system, periplasmatic (HEXSabcpp)
   ATP [cytosol] + H2O [cytosol] + hexanesulfonate [periplasm] → ADP [cytosol] + H+ [cytosol] + hexanesulfonate [cytosol] + phosphate [cytosol]

619. Mercury (Hg+2) ABC transporter, periplasmatic (HG2abcpp)
   ATP [cytosol] + H2O [cytosol] + Hg2+ [cytosol] → ADP [cytosol] + H+ [cytosol] + Hg2+ [periplasm] + phosphate [cytosol]

620. Hg2+ diffusion extracellular to periplasm (HG2tex)
   Hg2+ [extracellular space] ⇌ Hg2+ [periplasm]

621. L-histidine diffusion extracellular to periplasm (HIS_Ltex)
   L-histidine [extracellular space] ⇌ L-histidine [periplasm]

622. Transport of L-Histidine by Y+ Transporter, periplasmatic (HISCAT1pp)
   L-histidine [cytosol] ⇌ L-histidine [periplasm]

623. L-histidine transport via ABC system, periplasmatic (HISabcpp), EC 3.6.3.21
   ATP [cytosol] + H2O [cytosol] + L-histidine [periplasm] → ADP [cytosol] + H+ [cytosol] + L-histidine [cytosol] + phosphate [cytosol]

624. L histidine transport in via proton symport, periplasmatic (HISt2pp)
   H+ [periplasm] + L-histidine [periplasm] → H+ [cytosol] + L-histidine [cytosol]

625. Hesperetin 3,7-Diglucuronide diffusion extracellular to periplasm (HST_37_DIGLCtex)
   Hesperetin 3,7-Diglucuronide [extracellular space] ⇌ Hesperetin 3,7-Diglucuronide [periplasm]

626. Glucuronate transport in via proton symport Hesperetin 3 7-Diglucuronide, periplasmatic (HST_37_DIGLCt2pp)
   H+ [periplasm] + Hesperetin 3,7-Diglucuronide [periplasm] → H+ [cytosol] + Hesperetin 3,7-Diglucuronide [cytosol]

627. Hesperetin 3-O-Glucuronide 7-Sulfate diffusion extracellular to periplasm (HST_3GLC_7Stex)
   Hesperetin 3-O-Glucuronide 7-Sulfate [extracellular space] ⇌ Hesperetin 3-O-Glucuronide 7-Sulfate [periplasm]

628. Glucuronate transport in via proton symport Hesperetin 3-O-Glucuronide 7-Sulfate, periplasmatic (HST_3GLC_7St2pp)
   H+ [periplasm] + Hesperetin 3-O-Glucuronide 7-Sulfate [periplasm] → H+ [cytosol] + Hesperetin 3-O-Glucuronide 7-Sulfate [cytosol]

629. Hesperetin 3-O-Glucuronide (Aglycone Of Hesperidin) diffusion extracellular to periplasm (HST_3_GLCtex)
   Hesperetin 3-O-Glucuronide (Aglycone Of Hesperidin) [extracellular space] ⇌ Hesperetin 3-O-Glucuronide (Aglycone Of Hesperidin) [periplasm]

630. Glucuronate transport in via proton symport Hesperetin 3-O-Glucuronide (Aglycone Of Hesperidin), periplasmatic (HST_3_GLCt2pp)
   H+ [periplasm] + Hesperetin 3-O-Glucuronide (Aglycone Of Hesperidin) [periplasm] → H+ [cytosol] + Hesperetin 3-O-Glucuronide (Aglycone Of Hesperidin) [cytosol]

631. beta-glucuronidase reaction product export Hesperetin 3-O-Glucuronide (Aglycone Of Hesperidin), periplasmatic (HST_3_GLCtepp)
   Hesperetin 3-O-Glucuronide (Aglycone Of Hesperidin) [cytosol] → Hesperetin 3-O-Glucuronide (Aglycone Of Hesperidin) [periplasm]

632. beta-glucuronidase reaction product export Hesperetin 3-O-Sulfate, periplasmatic (HST_3_Stepp)
   Hesperetin 3-O-Sulfate [cytosol] → Hesperetin 3-O-Sulfate [periplasm]

633. Hesperetin 3-O-Sulfate diffusion extracellular to periplasm (HST_3_Stex)
   Hesperetin 3-O-Sulfate [extracellular space] ⇌ Hesperetin 3-O-Sulfate [periplasm]

634. Hesperetin 7-O-Glucuronide 3-Sulfate diffusion extracellular to periplasm (HST_7GLC_3Stex)
   Hesperetin 7-O-Glucuronide 3-Sulfate [extracellular space] ⇌ Hesperetin 7-O-Glucuronide 3-Sulfate [periplasm]

635. Glucuronate transport in via proton symport Hesperetin 7-O-Glucuronide 3-Sulfate, periplasmatic (HST_7GLC_3St2pp)
   H+ [periplasm] + Hesperetin 7-O-Glucuronide 3-Sulfate [periplasm] → H+ [cytosol] + Hesperetin 7-O-Glucuronide 3-Sulfate [cytosol]

636. Hesperetin 7-O-Glucuronide (Aglycone Of Hesperidin) diffusion extracellular to periplasm (HST_7_GLCtex)
   Hesperetin 7-O-Glucuronide (Aglycone Of Hesperidin) [extracellular space] ⇌ Hesperetin 7-O-Glucuronide (Aglycone Of Hesperidin) [periplasm]

637. Glucuronate transport in via proton symport Hesperetin 7-O-Glucuronide (Aglycone Of Hesperidin), periplasmatic (HST_7_GLCt2pp)
   H+ [periplasm] + Hesperetin 7-O-Glucuronide (Aglycone Of Hesperidin) [periplasm] → H+ [cytosol] + Hesperetin 7-O-Glucuronide (Aglycone Of Hesperidin) [cytosol]

638. beta-glucuronidase reaction product export Hesperetin 7-O-Glucuronide (Aglycone Of Hesperidin), periplasmatic (HST_7_GLCtepp)
   Hesperetin 7-O-Glucuronide (Aglycone Of Hesperidin) [cytosol] → Hesperetin 7-O-Glucuronide (Aglycone Of Hesperidin) [periplasm]

639. beta-glucuronidase reaction product export Hesperetin 7-O-Sulfate, periplasmatic (HST_7_Stepp)
   Hesperetin 7-O-Sulfate [cytosol] → Hesperetin 7-O-Sulfate [periplasm]

640. Hesperetin 7-O-Sulfate diffusion extracellular to periplasm (HST_7_Stex)
   Hesperetin 7-O-Sulfate [extracellular space] ⇌ Hesperetin 7-O-Sulfate [periplasm]

641. beta-glucuronidase reaction product export Hesperetin, periplasmatic (HSTtepp)
   Hesperetin [cytosol] → Hesperetin [periplasm]

642. Hesperetin diffusion extracellular to periplasm (HSTtex)
   Hesperetin [extracellular space] ⇌ Hesperetin [periplasm]

643. Hypoxanthine diffusion extracellular to periplasm (HXANtex)
   Hypoxanthine [extracellular space] ⇌ Hypoxanthine [periplasm]

644. Hypoxanthine transport irreversible, periplasmatic (HYXNtipp)
   Hypoxanthine [periplasm] → Hypoxanthine [cytosol]

645. proton diffusion extracellular to periplasm (Htex)
   H+ [extracellular space] ⇌ H+ [periplasm]

646. ibuprofen acyl glucuronide diffusion extracellular to periplasm (IBUPGLUCtex)
   ibuprofen acyl glucuronide [extracellular space] ⇌ ibuprofen acyl glucuronide [periplasm]

647. Glucuronate transport in via proton symport ibuprofen acyl glucuronide, periplasmatic (IBUPGLUCt2pp)
   H+ [periplasm] + ibuprofen acyl glucuronide [periplasm] → H+ [cytosol] + ibuprofen acyl glucuronide [cytosol]

648. beta-glucuronidase reaction product export ibuprofen-S, periplasmatic (IBUP_Stepp)
   ibuprofen-S [cytosol] → ibuprofen-S [periplasm]

649. ibuprofen-S diffusion extracellular to periplasm (IBUP_Stex)
   ibuprofen-S [extracellular space] ⇌ ibuprofen-S [periplasm]

650. L-Idonate diffusion extracellular to periplasm (IDON_Ltex)
   L-Idonate [extracellular space] ⇌ L-Idonate [periplasm]

651. L-idonate transport via proton symport, reversible, periplasmatic (IDONt2rpp), EC 3.6.3
   H+ [periplasm] + L-Idonate [periplasm] ⇌ H+ [cytosol] + L-Idonate [cytosol]

652. L-isoleucine diffusion extracellular to periplasm (ILE_Ltex)
   L-isoleucine [extracellular space] ⇌ L-isoleucine [periplasm]

653. L-isoleucine transport via ABC system, periplasmatic (ILEabcpp)
   ATP [cytosol] + H2O [cytosol] + L-isoleucine [periplasm] → ADP [cytosol] + H+ [cytosol] + L-isoleucine [cytosol] + phosphate [cytosol]

654. L-isoleucine reversible transport via proton symport, periplasmatic (ILEt2rpp)
   H+ [periplasm] + L-isoleucine [periplasm] ⇌ H+ [cytosol] + L-isoleucine [cytosol]

655. Indomethacin Glucuronide diffusion extracellular to periplasm (IMN_GLCtex)
   Indomethacin Glucuronide [extracellular space] ⇌ Indomethacin Glucuronide [periplasm]

656. Glucuronate transport in via proton symport Indomethacin Glucuronide, periplasmatic (IMN_GLCt2pp)
   H+ [periplasm] + Indomethacin Glucuronide [periplasm] → H+ [cytosol] + Indomethacin Glucuronide [cytosol]

657. beta-glucuronidase reaction product export Indomethacin, periplasmatic (IMNtepp)
   Indomethacin [cytosol] → Indomethacin [periplasm]

658. Indomethacin diffusion extracellular to periplasm (IMNtex)
   Indomethacin [extracellular space] ⇌ Indomethacin [periplasm]

659. indole-3-acetate diffusion extracellular to periplasm (IND3ACtex)
   indole-3-acetate [extracellular space] ⇌ indole-3-acetate [periplasm]

660. Indole-3-acetate transport in via proton symport reversible, periplasmatic (IND3ACt2rpp)
   H+ [periplasm] + indole-3-acetate [periplasm] ⇌ H+ [cytosol] + indole-3-acetate [cytosol]

661. Indole diffusion extracellular to periplasm (INDOLEtex)
   Indole [extracellular space] ⇌ Indole [periplasm]

662. Indole transport via proton symport, reversible, periplasmatic (INDOLEt2rpp)
   H+ [periplasm] + Indole [periplasm] ⇌ H+ [cytosol] + Indole [cytosol]

663. Inosine diffusion extracellular to periplasm (INStex)
   Inosine [extracellular space] ⇌ Inosine [periplasm]

664. Inosine Transport in via Proton Symport, Reversible, periplasmatic (INSt2pp)
   H+ [periplasm] + Inosine [periplasm] ⇌ H+ [cytosol] + Inosine [cytosol]

665. Indanyl Glucuronide M1 diffusion extracellular to periplasm (INV_M1tex)
   Indanyl Glucuronide M1 [extracellular space] ⇌ Indanyl Glucuronide M1 [periplasm]

666. Glucuronate transport in via proton symport Indanyl Glucuronide M1, periplasmatic (INV_M1t2pp)
   H+ [periplasm] + Indanyl Glucuronide M1 [periplasm] → H+ [cytosol] + Indanyl Glucuronide M1 [cytosol]

667. beta-glucuronidase reaction product export Indinavir, periplasmatic (INVtepp)
   Indinavir [cytosol] → Indinavir [periplasm]

668. Indinavir diffusion extracellular to periplasm (INVtex)
   Indinavir [extracellular space] ⇌ Indinavir [periplasm]

669. Isethionic acid diffusion extracellular to periplasm (ISETACtex)
   Isethionic acid [extracellular space] ⇌ Isethionic acid [periplasm]

670. isethionate transport via ABC system, periplasmatic (ISETACabcpp)
   ATP [cytosol] + H2O [cytosol] + Isethionic acid [periplasm] → ADP [cytosol] + H+ [cytosol] + Isethionic acid [cytosol] + phosphate [cytosol]

671. Isoniazid diffusion extracellular to periplasm (ISNZDtex)
   Isoniazid [extracellular space] ⇌ Isoniazid [periplasm]

672. Isoniazid permease, periplasmatic (ISNZDppp)
   Isoniazid [periplasm] ⇌ Isoniazid [cytosol]

673. Isosorbide 5-Mononitrate 2-Beta-D-Glucuronide diffusion extracellular to periplasm (ISOSORBIDE_5MN_GLCtex)
   Isosorbide 5-Mononitrate 2-Beta-D-Glucuronide [extracellular space] ⇌ Isosorbide 5-Mononitrate 2-Beta-D-Glucuronide [periplasm]

674. Glucuronate transport in via proton symport Isosorbide 5-Mononitrate 2-Beta-D-Glucuronide, periplasmatic (ISOSORBIDE_5MN_GLCt2pp)
   H+ [periplasm] + Isosorbide 5-Mononitrate 2-Beta-D-Glucuronide [periplasm] → H+ [cytosol] + Isosorbide 5-Mononitrate 2-Beta-D-Glucuronide [cytosol]

675. beta-glucuronidase reaction product export Isosorbide 5-Mononitrate, periplasmatic (ISOSORBIDE_5MNtepp)
   Isosorbide 5-Mononitrate [cytosol] → Isosorbide 5-Mononitrate [periplasm]

676. Isosorbide 5-Mononitrate  diffusion extracellular to periplasm (ISOSORBIDE_5MNtex)
   Isosorbide 5-Mononitrate [extracellular space] ⇌ Isosorbide 5-Mononitrate [periplasm]

677. Ketoprofen Glucuronide diffusion extracellular to periplasm (KPROFEN_GLCtex)
   Ketoprofen Glucuronide [extracellular space] ⇌ Ketoprofen Glucuronide [periplasm]

678. Glucuronate transport in via proton symport Ketoprofen Glucuronide, periplasmatic (KPROFEN_GLCt2pp)
   H+ [periplasm] + Ketoprofen Glucuronide [periplasm] → H+ [cytosol] + Ketoprofen Glucuronide [cytosol]

679. beta-glucuronidase reaction product export Ketoprofen (2-(3-Benzoylphenyl)Propionic Acid), periplasmatic (KPROFENtepp)
   Ketoprofen (2-(3-Benzoylphenyl)Propionic Acid) [cytosol] → Ketoprofen (2-(3-Benzoylphenyl)Propionic Acid) [periplasm]

680. Ketoprofen (2-(3-Benzoylphenyl)Propionic Acid) diffusion extracellular to periplasm (KPROFENtex)
   Ketoprofen (2-(3-Benzoylphenyl)Propionic Acid) [extracellular space] ⇌ Ketoprofen (2-(3-Benzoylphenyl)Propionic Acid) [periplasm]

681. potassium diffusion extracellular to periplasm (Ktex)
   potassium [extracellular space] ⇌ potassium [periplasm]

682. potassium transport via uniport reversible (facilitated diffusion), periplasmatic (Kt1rpp)
   potassium [periplasm] ⇌ potassium [cytosol]

683. potassium proton antiporter irreversible, periplasmatic (Kt3pp)
   H+ [periplasm] + potassium [cytosol] → H+ [cytosol] + potassium [periplasm]

684. Lactulose diffusion extracellular to periplasm (LACTLtex)
   Lactulose [extracellular space] ⇌ Lactulose [periplasm]

685. Lactulose transport via proton symport, periplasmatic (LACTLtpp)
   H+ [periplasm] + Lactulose [periplasm] ⇌ H+ [cytosol] + Lactulose [cytosol]

686. D-lactate diffusion extracellular to periplasm (LAC_Dtex)
   D-lactate [extracellular space] ⇌ D-lactate [periplasm]

687. D-Lactate Transport via Proton Symport, periplasmatic (D_LACt2pp)
   H+ [periplasm] + D-lactate [periplasm] ⇌ H+ [cytosol] + D-lactate [cytosol]

688. L-lactate diffusion extracellular to periplasm (LAC_Ltex)
   L-lactate [extracellular space] ⇌ L-lactate [periplasm]

689. L-Lactate Reversible Transport via Proton Symport, periplasmatic (L_LACt2rpp)
   H+ [periplasm] + L-lactate [periplasm] ⇌ H+ [cytosol] + L-lactate [cytosol]

690. Lactose diffusion extracellular to periplasm (LCTStex)
   Lactose [extracellular space] ⇌ Lactose [periplasm]

691. lactose transport via ABC system (import), periplasmatic (LCTSabcpp)
   ATP [cytosol] + H2O [cytosol] + Lactose [periplasm] → ADP [cytosol] + H+ [cytosol] + Lactose [cytosol] + phosphate [cytosol]

692. Lactose transport via proton symport, periplasmatic (LCTStpp)
   H+ [periplasm] + Lactose [periplasm] ⇌ H+ [cytosol] + Lactose [cytosol]

693. L-cysteate(1-) diffusion extracellular to periplasm (LCYSTtex)
   L-cysteate(1-) [extracellular space] ⇌ L-cysteate(1-) [periplasm]

694. L-cysteate transport via ABC system, periplasmatic (LCYSTabcpp)
   L-cysteate(1-) [periplasm] + ATP [cytosol] + H2O [cytosol] → L-cysteate(1-) [cytosol] + ADP [cytosol] + H+ [cytosol] + phosphate [cytosol]

695. L-leucine diffusion extracellular to periplasm (LEU_Ltex)
   L-leucine [extracellular space] ⇌ L-leucine [periplasm]

696. L-leucine transport via ABC system, periplasmatic (LEUabcpp)
   ATP [cytosol] + H2O [cytosol] + L-leucine [periplasm] → ADP [cytosol] + H+ [cytosol] + L-leucine [cytosol] + phosphate [cytosol]

697. L-leucine reversible transport via proton symport, periplasmatic (LEUt2rpp)
   H+ [periplasm] + L-leucine [periplasm] ⇌ H+ [cytosol] + L-leucine [cytosol]

698. beta-glucuronidase reaction product export Losartan-E3174/ losartan-M6, periplasmatic (LST4EXPtepp)
   Losartan-E3174/ losartan-M6 [cytosol] → Losartan-E3174/ losartan-M6 [periplasm]

699. Losartan-E3174/ losartan-M6 diffusion extracellular to periplasm (LST4EXPtex)
   Losartan-E3174/ losartan-M6 [extracellular space] ⇌ Losartan-E3174/ losartan-M6 [periplasm]

700. Losartan-N1-glucuronide diffusion extracellular to periplasm (LSTN1GLUCtex)
   Losartan-N1-glucuronide [extracellular space] ⇌ Losartan-N1-glucuronide [periplasm]

701. Glucuronate transport in via proton symport Losartan-N1-glucuronide, periplasmatic (LSTN1GLUCt2pp)
   H+ [periplasm] + Losartan-N1-glucuronide [periplasm] → H+ [cytosol] + Losartan-N1-glucuronide [cytosol]

702. Losartan-M4 (glucuronide derivative) diffusion extracellular to periplasm (LSTNM4tex)
   Losartan-M4 (glucuronide derivative) [extracellular space] ⇌ Losartan-M4 (glucuronide derivative) [periplasm]

703. Glucuronate transport in via proton symport Losartan-M4 (glucuronide derivative), periplasmatic (LSTNM4t2pp)
   H+ [periplasm] + Losartan-M4 (glucuronide derivative) [periplasm] → H+ [cytosol] + Losartan-M4 (glucuronide derivative) [cytosol]

704. Losartan-N2-glucuronide / Losartan-M7 diffusion extracellular to periplasm (LSTNM7tex)
   Losartan-N2-glucuronide / Losartan-M7 [extracellular space] ⇌ Losartan-N2-glucuronide / Losartan-M7 [periplasm]

705. Glucuronate transport in via proton symport Losartan-N2-glucuronide / Losartan-M7, periplasmatic (LSTNM7t2pp)
   H+ [periplasm] + Losartan-N2-glucuronide / Losartan-M7 [periplasm] → H+ [cytosol] + Losartan-N2-glucuronide / Losartan-M7 [cytosol]

706. beta-glucuronidase reaction product export Losartan, periplasmatic (LSTNtepp)
   Losartan [cytosol] → Losartan [periplasm]

707. Losartan diffusion extracellular to periplasm (LSTNtex)
   Losartan [extracellular space] ⇌ Losartan [periplasm]

708. Glycodeoxycholic Acid diffusion extracellular to periplasm (M01989tex)
   Glycodeoxycholic Acid [extracellular space] ⇌ Glycodeoxycholic Acid [periplasm]

709. Maltohexaose diffusion extracellular to periplasm (MALTHXtex)
   Maltohexaose [extracellular space] ⇌ Maltohexaose [periplasm]

710. maltohexaose transport via ABC system, periplasmatic (MALTHXabcpp)
   ATP [cytosol] + H2O [cytosol] + Maltohexaose [periplasm] → ADP [cytosol] + H+ [cytosol] + Maltohexaose [cytosol] + phosphate [cytosol]

711. maltotriose diffusion extracellular to periplasm (MALTTRtex)
   maltotriose [extracellular space] ⇌ maltotriose [periplasm]

712. Maltotriose transport via ABC system, periplasmatic (MALTTRabcpp), EC 3.6.3
   ATP [cytosol] + H2O [cytosol] + maltotriose [periplasm] → ADP [cytosol] + H+ [cytosol] + maltotriose [cytosol] + phosphate [cytosol]

713. Maltose diffusion extracellular to periplasm (MALTtex)
   Maltose [extracellular space] ⇌ Maltose [periplasm]

714. maltose transport via ABC system, periplasmatic (MALTabcpp), EC 3.6.3.19
   ATP [cytosol] + H2O [cytosol] + Maltose [periplasm] → ADP [cytosol] + H+ [cytosol] + Maltose [cytosol] + phosphate [cytosol]

715. maltose transport via PEP:Pyr PTS, periplasmatic (MALTptspp)
   Maltose [periplasm] + Phosphoenolpyruvate [cytosol] → Maltose 6-phosphate [cytosol] + Pyruvate [cytosol]

716. (S)-malate(2-) diffusion extracellular to periplasm (MAL_Ltex)
   L-malate [extracellular space] ⇌ L-malate [periplasm]

717. Malate transport via proton symport (2 H), periplasmatic (MALt2_2pp)
   2 H+ [periplasm] + L-malate [periplasm] → 2 H+ [cytosol] + L-malate [cytosol]

718. L-malate reversible transport via proton symport, periplasmatic (MALt2rpp)
   H+ [periplasm] + L-malate [periplasm] ⇌ H+ [cytosol] + L-malate [cytosol]

719. D-Mannose 6-phosphate diffusion extracellular to periplasm (MAN6Ptex)
   D-Mannose 6-phosphate [extracellular space] ⇌ D-Mannose 6-phosphate [periplasm]

720. Mannose-6-phosphate transport via phosphate antiport, periplasmatic (MAN6Pt6_2pp)
   D-Mannose 6-phosphate [periplasm] + 2 phosphate [cytosol] → D-Mannose 6-phosphate [cytosol] + 2 phosphate [periplasm]

721. mannotriose (beta-1,4) diffusion extracellular to periplasm (MANTRtex)
   mannotriose (beta-1,4) [extracellular space] ⇌ mannotriose (beta-1,4) [periplasm]

722. mannotriose transport via ABC transporter, periplasmatic (MANTRabcpp)
   ATP [cytosol] + H2O [cytosol] + mannotriose (beta-1,4) [periplasm] → ADP [cytosol] + H+ [cytosol] + mannotriose (beta-1,4) [cytosol] + phosphate [cytosol]

723. D-Mannose diffusion extracellular to periplasm (MANtex)
   D-Mannose [extracellular space] ⇌ D-Mannose [periplasm]

724. mannose transport via ABC transporter, periplasmatic (MANabcpp)
   ATP [cytosol] + H2O [cytosol] + D-Mannose [periplasm] → ADP [cytosol] + H+ [cytosol] + D-Mannose [cytosol] + phosphate [cytosol]

725. D-mannose transport via PEP:Pyr PTS, periplasmatic (MANptspp)
   D-Mannose [periplasm] + Phosphoenolpyruvate [cytosol] → D-Mannose 6-phosphate [cytosol] + Pyruvate [cytosol]

726. Midazolam-Glucuronide diffusion extracellular to periplasm (MDZGLCtex)
   Midazolam-Glucuronide [extracellular space] ⇌ Midazolam-Glucuronide [periplasm]

727. Glucuronate transport in via proton symport Midazolam-glucuronide, periplasmatic (MDZGLCt2pp)
   H+ [periplasm] + Midazolam-Glucuronide [periplasm] → H+ [cytosol] + Midazolam-Glucuronide [cytosol]

728. Midazolam Glucuronide diffusion extracellular to periplasm (MDZ_GLCtex)
   Midazolam Glucuronide [extracellular space] ⇌ Midazolam Glucuronide [periplasm]

729. Glucuronate transport in via proton symport Midazolam Glucuronide, periplasmatic (MDZ_GLCt2pp)
   H+ [periplasm] + Midazolam Glucuronide [periplasm] → H+ [cytosol] + Midazolam Glucuronide [cytosol]

730. beta-glucuronidase reaction product export Midazolam, periplasmatic (MDZtepp)
   Midazolam [cytosol] → Midazolam [periplasm]

731. Midazolam diffusion extracellular to periplasm (MDZtex)
   Midazolam [extracellular space] ⇌ Midazolam [periplasm]

732. Melibiose diffusion extracellular to periplasm (MELIBtex)
   Melibiose [extracellular space] ⇌ Melibiose [periplasm]

733. Melibiose transport in via symport, reversible, periplasmatic (MELIBt2rpp)
   H+ [periplasm] + Melibiose [periplasm] ⇌ H+ [cytosol] + Melibiose [cytosol]

734. methanol diffusion extracellular to periplasm (MEOHtex)
   methanol [extracellular space] ⇌ methanol [periplasm]

735. Methanol Diffusion, periplasmatic (MEOHt2pp)
   methanol [periplasm] ⇌ methanol [cytosol]

736. L-methionyl-L-alanine diffusion extracellular to periplasm (METALAtex)
   L-methionyl-L-alanine [extracellular space] ⇌ L-methionyl-L-alanine [periplasm]

737. L-methionyl-L-alanine transport via ABC system, periplasmatic (METALAabcpp)
   ATP [cytosol] + H2O [cytosol] + L-methionyl-L-alanine [periplasm] → ADP [cytosol] + H+ [cytosol] + L-methionyl-L-alanine [cytosol] + phosphate [cytosol]

738. L-methionine-R-sulfoxide diffusion extracellular to periplasm (METSOX_R_Ltex)
   L-methionine-R-sulfoxide [extracellular space] ⇌ L-methionine-R-sulfoxide [periplasm]

739. L-methionine R-oxide transport via ABC system, periplasmatic (METSOX2abcpp)
   ATP [cytosol] + H2O [cytosol] + L-methionine-R-sulfoxide [periplasm] → ADP [cytosol] + H+ [cytosol] + L-methionine-R-sulfoxide [cytosol] + phosphate [cytosol]

740. L-Methionine Sulfoxide diffusion extracellular to periplasm (METSOX_S_Ltex)
   L-Methionine Sulfoxide [extracellular space] ⇌ L-Methionine Sulfoxide [periplasm]

741. L-methionine S-oxide transport via ABC system, periplasmatic (METSOX1abcpp)
   ATP [cytosol] + H2O [cytosol] + L-Methionine Sulfoxide [periplasm] → ADP [cytosol] + H+ [cytosol] + L-Methionine Sulfoxide [cytosol] + phosphate [cytosol]

742. D-Methionine diffusion extracellular to periplasm (MET_Dtex)
   D-Methionine [extracellular space] ⇌ D-Methionine [periplasm]

743. D-methionine transport via ABC system, periplasmatic (METDabcpp)
   ATP [cytosol] + H2O [cytosol] + D-Methionine [periplasm] → ADP [cytosol] + H+ [cytosol] + D-Methionine [cytosol] + phosphate [cytosol]

744. L-methionine diffusion extracellular to periplasm (MET_Ltex)
   L-methionine [extracellular space] ⇌ L-methionine [periplasm]

745. L-methionine transport via ABC system, periplasmatic (METabcpp)
   ATP [cytosol] + H2O [cytosol] + L-methionine [periplasm] → ADP [cytosol] + H+ [cytosol] + L-methionine [cytosol] + phosphate [cytosol]

746. magnesium diffusion extracellular to periplasm (MG2tex)
   magnesium [extracellular space] ⇌ magnesium [periplasm]

747. magnesium transport via ABC system, periplasmatic (MG2abcpp)
   ATP [cytosol] + H2O [cytosol] + magnesium [periplasm] → ADP [cytosol] + H+ [cytosol] + magnesium [cytosol] + phosphate [cytosol]

748. magnesium transport in/out via permease (no H+), periplasmatic (MGt5pp)
   magnesium [cytosol] ⇌ magnesium [periplasm]

749. Misonidazole Glucuronide diffusion extracellular to periplasm (MISO_GLCtex)
   Misonidazole Glucuronide [extracellular space] ⇌ Misonidazole Glucuronide [periplasm]

750. Glucuronate transport in via proton symport Misonidazole Glucuronide, periplasmatic (MISO_GLCt2pp)
   H+ [periplasm] + Misonidazole Glucuronide [periplasm] → H+ [cytosol] + Misonidazole Glucuronide [cytosol]

751. beta-glucuronidase reaction product export Misonidazole, periplasmatic (MISOtepp)
   Misonidazole [cytosol] → Misonidazole [periplasm]

752. Misonidazole diffusion extracellular to periplasm (MISOtex)
   Misonidazole [extracellular space] ⇌ Misonidazole [periplasm]

753. Menaquinone Secretion/ Uptake (Menaquinone 8), periplasmatic (MK8tpp)
   Menaquinone 8 [cytosol] ⇌ Menaquinone 8 [periplasm]

754. Menaquinone 8 diffusion extracellular to periplasm (MQN8tex)
   Menaquinone 8 [extracellular space] ⇌ Menaquinone 8 [periplasm]

755. Mn2+ diffusion extracellular to periplasm (MN2tex)
   Mn2+ [extracellular space] ⇌ Mn2+ [periplasm]

756. manganese transport in via proton symport, periplasmatic (MNt2pp)
   H+ [periplasm] + Mn2+ [periplasm] → H+ [cytosol] + Mn2+ [cytosol]

757. D-Mannitol diffusion extracellular to periplasm (MNLtex)
   D-Mannitol [extracellular space] ⇌ D-Mannitol [periplasm]

758. mannitol transport via PEP:Pyr PTS, periplasmatic (MNLptspp)
   D-Mannitol [periplasm] + Phosphoenolpyruvate [cytosol] → D-Mannitol 1-phosphate [cytosol] + Pyruvate [cytosol]

759. 3-(n-Morpholino)Propanesulfonic Acid diffusion extracellular to periplasm (MOPStex)
   3-(n-Morpholino)Propanesulfonic Acid [extracellular space] ⇌ 3-(n-Morpholino)Propanesulfonic Acid [periplasm]